One subsystem of Lactobacillus plantarum strain Nizo2801 (Tjmoutinho/Lactobacillus), a genome-scale metabolic model of Lactiplantibacillus plantarum: 17 reactions and 5 genes.
The model file names no subsystems; reactions are grouped by the subsystem or pathway that their identifiers have in BiGG, VMH, KEGG or MetaCyc, so a group may be only a fragment of its pathway.

reaction | equation | compartment | EC | gene rule | PMID
L-Glutamate:tRNA(Glu) ligase (AMP-forming) | ATP + L-Glutamate + tRNA-Glu => PPi + AMP + H+ + L-Glutamyl-tRNA-Glu | cytosol | 6.1.1.17, 6.1.1.24 | 1590_._215_._peg_._2299 or 1590_._215_._peg_._2765 | -
precorrin-8X methylmutase | 2 H+ + Cobalt-precorrin 8 <=> Cobyrinate | cytosol | 5.4.1.2, 5.4.99.60 | 1590_._215_._peg_._2577 | -
Precorrin 8X 11,12-methylmutase | 3 H+ + Precorrin 8 <=> Hydrogenobyrinate | cytosol | 5.4.1.2, 5.4.99.61 | 1590_._215_._peg_._2577 | -
protoheme ferro-lyase (protoporphyrin-forming) | Protoporphyrin + Fe2+ <=> Heme + 2 H+ | cytosol | 4.99.1.1 | 1590_._215_._peg_._1707 | -
ATP:cobinamide Cobeta-adenosyltransferase | ATP + H+ + Cobinamide => Triphosphate + Adenosyl cobinamide | cytosol | 2.5.1.17 | - | -
Adenosyl cobinamide kinase | ATP + Adenosyl cobinamide <=> ADP + H+ + Adenosyl cobinamide phosphate | cytosol | 2.7.1.156 | 1590_._215_._peg_._3256 | -
rxn04413 | GTP + Adenosyl cobinamide <=> GDP + H+ + Adenosyl cobinamide phosphate | cytosol | 2.7.1.156 | 1590_._215_._peg_._3256 | -
Adenosyl cobinamide phosphate guanyltransferase | GTP + Adenosyl cobinamide phosphate => PPi + H+ + Adenosylcobinamide-GDP | cytosol | 2.7.7.62 | - | -
Adenosylcobalamin 5'-phosphate synthase | alpha-Ribazole + Adenosylcobinamide-GDP => H+ + GMP + Calomide | cytosol | 2.7.8.26 | - | -
Nicotinate-nucleotide:dimethylbenzimidazole phospho-D-ribosyltransferase | Nicotinate ribonucleotide + Dimethylbenzimidazole => H+ + Niacin + alpha-Ribazole 5'-phosphate | cytosol | 2.4.2.21 | - | -
alpha-ribazole 5-phosphate phosphatase | H2O + alpha-Ribazole 5'-phosphate => Phosphate + alpha-Ribazole | cytosol | 3.1.3.73 | - | -
Protoporphyrinogen-IX:oxygen oxidoreductase | 6 H2O + 2 Protoporphyrin => 3 O2 + 2 ProtoporphyrinogenIX | cytosol | 1.3.3.4 | - | -
Coproporphyrinogen:oxygen oxidoreductase(decarboxylating) | 2 H2O + 2 CO2 + ProtoporphyrinogenIX => O2 + 2 H+ + CoproporphyrinogenIII | cytosol | 1.3.3.3 | - | -
Uroporphyrinogen-III carboxy-lyase | 4 CO2 + CoproporphyrinogenIII => 4 H+ + UroporphyrinogenIII | cytosol | 4.1.1.37 | - | -
S-Adenosyl-L-methionine:uroporphyrin-III C-methyltransferase | 2 S-Adenosyl-L-methionine + UroporphyrinogenIII => 2 S-Adenosyl-homocysteine + H+ + Precorrin 2 | cytosol | 2.1.1.107 | - | -
S-Adenosyl-L-methionine:uroporphyrin-III C-methyltransferase | NAD + Precorrin 2 => NADH + 2 H+ + Sirohydrochlorin | cytosol | 1.3.1.76 | - | -
S-Adenosyl-L-methionine:uroporphyrin-III C-methyltransferase | Sirohydrochlorin + Fe2+ => 2 H+ + Siroheme | cytosol | 4.99.1.4 | - | -

Genes: 1590_._215_._peg_._2299, 1590_._215_._peg_._2765, 1590_._215_._peg_._3256, 1590_._215_._peg_._2577, 1590_._215_._peg_._1707

Subsystem: Porphyrin and chlorophyll metabolism